Iron uptake and metabolism in an organism or community that the file does not name
Subsystem of SRR9275272.asm1 (Gibbons-Lab/2021_microbiome_course_data), a genome-scale metabolic model of an organism or community that the file does not name. It holds 8 reactions and 4 genes.
The model file names no subsystems; reactions are grouped by the subsystem or pathway that their identifiers have in BiGG, VMH, KEGG or MetaCyc, so a group may be only a fragment of its pathway.

1. Carboxymycobactin secretion  to periplasm
   Carboxymycobactin T (R=8 carbon, final carbon is carboxyl group) [cytosol] + H+ [periplasm] => Carboxymycobactin T (R=8 carbon, final carbon is carboxyl group) [periplasm] + H+ [cytosol]

2. Carboxymycobactin secretion  to extracellular
   Carboxymycobactin T (R=8 carbon, final carbon is carboxyl group) [periplasm] + H+ [periplasm] => Carboxymycobactin T (R=8 carbon, final carbon is carboxyl group) [extracellular space] + H+ [cytosol]

3. Iron transport from ferric dicitrate via ABC system  periplasm
   ATP [cytosol] + Fe(III)dicitrate [periplasm] + H2O [cytosol] => ADP [cytosol] + Fe(III)dicitrate [cytosol] + H+ [cytosol] + Phosphate [cytosol]
   Genes: k141_14_22 and k141_20_140

4. Ferric dicitrate chelation
   2 Citrate + Iron (Fe3+) <=> Fe(III)dicitrate  (cytosol)
   Genes: none (spontaneous)

5. Ferrypioverdine  Pputida specific  Ton dependent transport
   Ferrypyoverdine P putida KT2440 specific [extracellular space] + H+ [periplasm] => Ferrypyoverdine P putida KT2440 specific [periplasm] + H+ [cytosol]

6. Ferrypyoverdine  dissociation reduction  Pputida specific
   2 Ferrypyoverdine P putida KT2440 specific + Reduced pyrroloquinoline-quinone <=> 2 Fe2+ + 2 H+ + Pyrroloquinoline-quinone + 2 Pyoverdine P putida specific  (periplasm)

7. Pyoverdine export system
   ATP [cytosol] + H2O [cytosol] + Pyoverdine P putida specific [periplasm] => ADP [cytosol] + H+ [cytosol] + Phosphate [cytosol] + Pyoverdine P putida specific [extracellular space]
   Genes: k141_46_192 and k141_6_48

8. Ferripyoverdine complex formation  P putida KT2440 specific
   Iron (Fe3+) + Pyoverdine P putida specific <=> Ferrypyoverdine P putida KT2440 specific  (extracellular space)
   Genes: none (spontaneous)